trehalose biosynthesis IV in Roseicyclus elongatus
Subsystem of Roseibacterium-elongatum (paromita98/RECONSTRUCTION-OF-GENOME-SCALE-METABOLIC-MODEL), a genome-scale metabolic model of Roseicyclus elongatus. It holds 3 reactions and 1 gene.

1. Maltose alpha-D-glucosylmutase (rxn01134_c0), EC 5.4.99.16
   Maltose <=> TRHL  (cytosol)
   Genes: NZ_CP004372_1_2940599_2938992

2. Maltose alpha-D-glucosylmutase (rxn15225_c0), EC 5.4.99.16
   alpha-Maltose <=> TRHL  (cytosol)
   Genes: NZ_CP004372_1_2940599_2938992

3. Maltose alpha-D-glucosylmutase (rxn15226_c0), EC 5.4.99.16
   beta-Maltose <=> TRHL  (cytosol)
   Genes: NZ_CP004372_1_2940599_2938992